Inositol phosphate metabolism in Spirosoma linguale
Subsystem of 108.0 (lanl/friendlyNets), a genome-scale metabolic model of Spirosoma linguale. It holds 3 reactions and 5 genes.
The model file names no subsystems; reactions are grouped by the subsystem or pathway that their identifiers have in BiGG, VMH, KEGG or MetaCyc, so a group may be only a fragment of its pathway.

- Inositol 1-phosphate + H2O => L-Inositol + Phosphate in the cytosol. 1D-myo-Inositol 1-phosphate phosphohydrolase (EC 3.1.3.25), encoded by ADB38294.1 or ADB39751.1.
- Inositol 4-phosphate + H2O => Phosphate + L-Inositol in the cytosol. 1D-myo-Inositol 4-phosphate phosphohydrolase (EC 3.1.3.25), encoded by ADB38294.1 or ADB39751.1.
- 2-Inosose => DKDI + H2O in the cytosol. 2,4,6/3,5-Pentahydroxycyclohexanone hydro-lyase (EC 4.2.1.44), encoded by ADB36798.1 or ADB36503.1 or ADB37887.1.